Valine, leucine and isoleucine biosynthesis in Staphylococcus aureus subsp. aureus DSM 20231
Subsystem of 1241616.6 (emmamglass/PATHGENN), a genome-scale metabolic model of Staphylococcus aureus subsp. aureus DSM 20231. It holds 16 reactions and 10 genes.
The model file names no subsystems; reactions are grouped by the subsystem or pathway that their identifiers have in BiGG, VMH, KEGG or MetaCyc, so a group may be only a fragment of its pathway.
Identifiers like sao:SAOUHSC_02468 are KEGG genes, often of other species, which seem to stand in for this genome's matching genes.

1. (S)-2-acetolactate pyruvate-lyase (carboxylating) (rxn30334_c), EC 2.2.1.6, 4.1.3.18
   2 Pyruvate + H+ => CO2 + (2S)-2-hydroxy-2-methyl-3-oxobutanoate  (cytosol)
   Genes: sao:SAOUHSC_02468 or sac:SACOL2043 or sau:SA1860

2. (R)-2,3-Dihydroxy-3-methylbutanoate:NADP+ oxidoreductase (isomerizing) (rxn35351_c), EC 1.1.1.86
   NADPH + H+ + (2S)-2-hydroxy-2-methyl-3-oxobutanoate <=> NADP + (2R)-2,3-dihydroxy-3-methylbutanoate  (cytosol)
   Genes: sac:SACOL2045

3. (R)-2,3-Dihydroxy-3-methylbutanoate hydro-lyase (rxn35527_c), EC 4.2.1.9
   (2R)-2,3-dihydroxy-3-methylbutanoate => 3-Methyl-2-oxobutanoate + H2O  (cytosol)
   Genes: sau:SA1858

4. 2-Isopropylmalate Synthase (rxn30151_c), EC 2.3.3.13, 4.1.3.12
   H2O + Acetyl-CoA + 3-Methyl-2-oxobutanoate => 2-Isopropylmalate + CoA + H+  (cytosol)
   Genes: sac:SACOL2046 or sao:SAOUHSC_00914

5. Isopropylmalate Isomerase (rxn27543_c), EC 4.2.1.33
   2-Isopropylmalate <=> 2-Isopropylmaleate + H2O  (cytosol)
   Genes: sau:SA1864 or sac:SACOL2049

6. Isopropylmalate Isomerase (rxn33015_c), EC 4.2.1.33
   3-Isopropylmalate <=> H2O + 2-Isopropylmaleate  (cytosol)
   Genes: sau:SA1864 or sac:SACOL2049

7. (S)-2-Acetolactate methylmutase (rxn32500_c), EC 1.1.1.86, 5.4.99.3
   (2S)-2-hydroxy-2-methyl-3-oxobutanoate <=> 2-Oxo-3-hydroxyisovalerate  (cytosol)
   Genes: sac:SACOL2045

8. (R)-2,3-Dihydroxy-3-methylbutanoate:NADP+ oxidoreductase (rxn31783_c), EC 1.1.1.86
   NADP + 2,3-Dihydroxy-isovalerate <=> NADPH + H+ + 2-Oxo-3-hydroxyisovalerate  (cytosol)
   Genes: sac:SACOL2045

9. Dihydroxy-Acid Dehydratase (rxn27818_c), EC 4.2.1.9
   2,3-Dihydroxy-3-methylvalerate => 3MOP + H2O  (cytosol)
   Genes: sau:SA1858

10. (R)-2-Methylmalate Hydro-Lyase (rxn32196_c), EC 4.2.1.35
   D-Citramalate <=> H2O + Citraconate  (cytosol)
   Genes: sau:SA1864 or sac:SACOL2049

11. 2-methylmaleate hydratase (rxn33387_c)
   Citraconate + H2O <=> D-erythro-3-Methylmalate  (cytosol)
   Genes: sau:SA1864 or sac:SACOL2049

12. (2R,3S)-3-methylmalate:NAD+ oxidoreductase (rxn32091_c), EC 1.1.1.85
   NAD + D-erythro-3-Methylmalate => NADH + CO2 + 2-Oxobutyrate  (cytosol)
   Genes: sao:SAOUHSC_02286

13. Acetolactate Synthase (rxn27667_c), EC 2.2.1.6
   Pyruvate + H+ + 2-Oxobutyrate <=> CO2 + 2-Aceto-2-hydroxybutanoate  (cytosol)
   Genes: sao:SAOUHSC_02468 or sac:SACOL2043 or sau:SA1860

14. (S)-2-Aceto-2-hydroxybutanoate:NADP+ oxidoreductase (isomerizing) (rxn32798_c), EC 1.1.1.86, 5.4.99.3
   2-Aceto-2-hydroxybutanoate <=> (R)-3-Hydroxy-3-methyl-2-oxopentanoate  (cytosol)
   Genes: sac:SACOL2045

15. (R)-2,3-Dihydroxy-3-methylpentanoate:NADP+ oxidoreductase (rxn31982_c), EC 1.1.1.86
   NADP + 2,3-Dihydroxy-3-methylvalerate <=> NADPH + H+ + (R)-3-Hydroxy-3-methyl-2-oxopentanoate  (cytosol)
   Genes: sac:SACOL2045

16. (2R,3S)-3-isopropylmalate:NAD+ oxidoreductase (rxn37956_c), EC 1.1.1.85
   NAD + 3-Isopropylmalate <=> 2-isopropyl-3-oxosuccinate + NADH + H+  (cytosol)
   Genes: sao:SAOUHSC_02286